noradrenaline and adrenaline degradation in an organism or community that the file does not name
Subsystem of Leptolyngbya_sp.O-77 (paromita98/RECONSTRUCTION-OF-GENOME-SCALE-METABOLIC-MODEL), a genome-scale metabolic model of an organism or community that the file does not name. It holds 58 reactions and 13 genes.

1. 2,5-dioxopentanoate:NADP+ 5-oxidoreductase (rxn00196_c0), EC 1.2.1.26
   H2O + NADP + 2,5-Dioxopentanoate ⇌ 2 H+ + 2-Oxoglutarate + NADPH  (cytosol)
   Genes: NZ_AP017367_1_1610147_1608759 or NZ_AP017367_1_2937659_2939098 or NZ_AP017367_1_3377048_3378463 or NZ_AP017367_1_3406301_3404772 or NZ_AP017367_1_834829_833447
   KEGG R00264; MetaNetX MNXR106443

2. Ethanol:NAD+ oxidoreductase (rxn00543_c0), EC 1.1.1.1
   NAD + Ethanol ⇌ H+ + NADH + Acetaldehyde  (cytosol)
   Genes: NZ_AP017367_1_4647411_4644808
   KEGG R00754; MetaNetX MNXR95725

3. Acetaldehyde:NAD+ oxidoreductase (rxn00506_c0), EC 1.2.1.5
   H2O + NAD + Acetaldehyde → 2 H+ + NADH + Acetate  (cytosol)
   Genes: NZ_AP017367_1_1610147_1608759 or NZ_AP017367_1_2937653_2939086 or NZ_AP017367_1_3377051_3378466 or NZ_AP017367_1_3406301_3404772 or NZ_AP017367_1_834829_833447
   KEGG R00710; MetaNetX MNXR95749

4. 3-aminopropanal:NAD+ oxidoreductase (rxn00653_c0), EC 1.2.1.5
   2 H+ + NADH + beta-Alanine ⇌ H2O + NAD + 3-Aminopropanal  (cytosol)
   Genes: NZ_AP017367_1_1610147_1608759 or NZ_AP017367_1_2937653_2939086 or NZ_AP017367_1_3377051_3378466 or NZ_AP017367_1_3406301_3404772 or NZ_AP017367_1_834844_833453
   KEGG R00904; MetaNetX MNXR95748

5. Glycerol:NAD+ oxidoreductase (rxn00763_c0), EC 1.1.1.1
   NAD + Glycerol ⇌ H+ + NADH + D-Glyceraldehyde  (cytosol)
   Genes: NZ_AP017367_1_4647411_4644808
   KEGG R01036; MetaNetX MNXR95709

6. D-Glyceraldehyde:NAD+ oxidoreductase (rxn01286_c0), EC 1.2.1.3, 1.1.1.70
   H2O + NAD + D-Glyceraldehyde → 2 H+ + NADH + Glycerate  (cytosol)
   Genes: NZ_AP017367_1_1610147_1608759 or NZ_AP017367_1_2937653_2939086 or NZ_AP017367_1_3377048_3378463 or NZ_AP017367_1_3406301_3404772 or NZ_AP017367_1_834829_833447
   KEGG R01752; MetaNetX MNXR100310

7. 4-Aminobutyraldehyde:NAD+ oxidoreductase (rxn01459_c0), EC 1.2.1.3, 1.1.1.70
   H2O + NADP + 4-Aminobutanal → 2 H+ + NADPH + GABA  (cytosol)
   Genes: NZ_AP017367_1_1610147_1608759 or NZ_AP017367_1_2937653_2939086 or NZ_AP017367_1_3377048_3378463 or NZ_AP017367_1_3406301_3404772 or NZ_AP017367_1_834829_833447
   KEGG R01986; MetaNetX MNXR94991

8. Retinol:NAD+ oxidoreductase (rxn01530_c0), EC 1.1.1.1
   NAD + Retinol ⇌ H+ + NADH + Retinal  (cytosol)
   Genes: NZ_AP017367_1_4647411_4644808
   KEGG R02124; MetaNetX MNXR103439

9. Tryptamine:oxygen oxidoreductase(deaminating)(flavin-containing) (rxn01564_c0), EC 1.4.3.22
   H2O + O2 + Tryptamine → NH3 + H2O2 + Indoleacetaldehyde  (cytosol)
   Genes: NZ_AP017367_1_2337807_2335879 or NZ_AP017367_1_3913643_3914974
   KEGG R02173; MetaNetX MNXR104952

10. Indole-3-acetaldehyde:NAD+ oxidoreductase (rxn01937_c0), EC 1.2.1.3, 1.1.1.70
   H2O + NAD + Indoleacetaldehyde ⇌ 2 H+ + NADH + Indoleacetate  (cytosol)
   Genes: NZ_AP017367_1_1610147_1608759 or NZ_AP017367_1_2937653_2939086 or NZ_AP017367_1_3377048_3378463 or NZ_AP017367_1_3406301_3404772 or NZ_AP017367_1_834829_833447
   KEGG R02678; MetaNetX MNXR95744

11. Propane-1,3-diol:NAD+ 1-oxidoreductase (rxn01710_c0), EC 1.1.1.1
   H+ + NADH + Propanal ⇌ NAD + Optal  (cytosol)
   Genes: NZ_AP017367_1_4647411_4644808
   KEGG R02377; MetaNetX MNXR95727

12. Tyramine:oxygen oxidoreductase(deaminating)(flavin-containing) (rxn01715_c0), EC 1.4.3.21, 1.4.3.4, 1.4.3.9
   H2O + O2 + Tyramine → NH3 + H2O2 + 4-Hydroxyphenylacetaldehyde  (cytosol)
   Genes: NZ_AP017367_1_2337807_2335879 or NZ_AP017367_1_3913643_3914974
   KEGG R02382; MetaNetX MNXR104996

13. 4-Hydroxyphenylethanol:NAD+ oxidoreductase (rxn02996_c0), EC 1.1.1.1
   NAD + Tyrosol ⇌ H+ + NADH + 4-Hydroxyphenylacetaldehyde  (cytosol)
   Genes: NZ_AP017367_1_4647411_4644808
   KEGG R04304; MetaNetX MNXR108795

14. Aminoacetone:oxygen oxidoreductase(deaminating)(flavin-containing) (rxn01833_c0), EC 1.4.3.21, 1.4.3.4, 1.4.3.9
   H2O + O2 + Aminoacetone → NH3 + 2-Oxopropanal + H2O2  (cytosol)
   Genes: NZ_AP017367_1_2337807_2335879 or NZ_AP017367_1_3913643_3914974
   KEGG R02529; MetaNetX MNXR95149

15. 4-[(1R)-2-Amino-1-hydroxyethyl]-1,2-benzenediol:oxygen oxidoreductase(deaminating)(flavin-containing) (rxn01836_c0), EC 1.4.3.21, 1.4.3.4, 1.4.3.9
   H2O + O2 + Arterenol → NH3 + H2O2 + 3,4-Dihydroxymandelaldehyde  (cytosol)
   Genes: NZ_AP017367_1_2337807_2335879 or NZ_AP017367_1_3913643_3914974
   KEGG R02532; MetaNetX MNXR94988

16. 3,4-Dihydroxyphenylethyleneglycol:NAD+ oxidoreductase (rxn03333_c0), EC 1.1.1.1
   NAD + 3,4-Dihydroxyphenylethyleneglycol ⇌ H+ + NADH + 3,4-Dihydroxymandelaldehyde  (cytosol)
   Genes: NZ_AP017367_1_4647411_4644808
   KEGG R04880; MetaNetX MNXR94833

17. 3,4-Dihydroxymandelaldehyde:NAD+ oxidoreductase (rxn03335_c0), EC 1.2.1.5
   H2O + NAD + 3,4-Dihydroxymandelaldehyde ⇌ 2 H+ + NADH + Dihydroxymandelic acid  (cytosol)
   Genes: NZ_AP017367_1_1610147_1608759 or NZ_AP017367_1_2937653_2939086 or NZ_AP017367_1_3377051_3378466 or NZ_AP017367_1_3406301_3404772 or NZ_AP017367_1_834829_833447
   KEGG R04882; MetaNetX MNXR109188

18. 4-aminobutanal:NAD+ 1-oxidoreductase (rxn01851_c0), EC 1.2.1.19, 1.5.1.35
   H2O + NAD + 4-Aminobutanal → 2 H+ + NADH + GABA  (cytosol)
   Genes: NZ_AP017367_1_1610147_1608759 or NZ_AP017367_1_2937653_2939086 or NZ_AP017367_1_3377048_3378463 or NZ_AP017367_1_3406301_3404772 or NZ_AP017367_1_834844_833453
   KEGG R02549; MetaNetX MNXR95191

19. Phenylethylalcohol:NAD+ oxidoreductase (rxn01902_c0), EC 1.1.1.1
   NAD + 2-phenylethanol ⇌ H+ + NADH + alpha-Tolualdehyde  (cytosol)
   Genes: NZ_AP017367_1_4647411_4644808
   KEGG R02611; MetaNetX MNXR95722

20. Phenethylamine:oxygen oxidoreductase (deaminating) (rxn01903_c0), EC 1.4.3.21, 1.4.3.4, 1.4.3.9
   H2O + O2 + Phenethylamine → NH3 + H2O2 + alpha-Tolualdehyde  (cytosol)
   Genes: NZ_AP017367_1_2337807_2335879 or NZ_AP017367_1_3913643_3914974
   KEGG R02613; MetaNetX MNXR102461

21. 5-Hydroxytryptamine:oxygen oxidoreductase(deaminating)(flavin-containing) (rxn02081_c0), EC 1.4.3.21, 1.4.3.4, 1.4.3.9
   H2O + O2 + Serotonin → NH3 + H2O2 + 5-Hydroxyindoleacetaldehyde  (cytosol)
   Genes: NZ_AP017367_1_2337807_2335879 or NZ_AP017367_1_3913643_3914974
   KEGG R02908; MetaNetX MNXR95082

22. 5-Hydroxyindoleacetaldehyde:NAD+ oxidoreductase (rxn03354_c0), EC 1.2.1.3, 1.1.1.70
   H2O + NAD + 5-Hydroxyindoleacetaldehyde ⇌ 2 H+ + NADH + 5-Hydroxyindoleacetate  (cytosol)
   Genes: NZ_AP017367_1_1610147_1608759 or NZ_AP017367_1_2937653_2939086 or NZ_AP017367_1_3377048_3378463 or NZ_AP017367_1_3406301_3404772 or NZ_AP017367_1_834829_833447
   KEGG R04903; MetaNetX MNXR109205

23. 4-[(1R)-1-Hydroxy-2-(methylamino)ethyl]-1,2-benzenediol:oxygen oxidoreductase(deaminating)(flavin-containing) (rxn02087_c0), EC 1.4.3.21, 1.4.3.4, 1.4.3.9
   H2O + O2 + L-Adrenaline → H2O2 + Methanamine + 3,4-Dihydroxymandelaldehyde  (cytosol)
   Genes: NZ_AP017367_1_2337807_2335879 or NZ_AP017367_1_3913643_3914974
   KEGG R02919; MetaNetX MNXR107825

24. 2-Propyn-1-al:NAD+ oxidoreductase (rxn02106_c0), EC 1.2.1.3, 1.1.1.70
   H2O + NAD + 2-Propyn-1-al ⇌ 2 H+ + NADH + Propynoate  (cytosol)
   Genes: NZ_AP017367_1_1610147_1608759 or NZ_AP017367_1_2937653_2939086 or NZ_AP017367_1_3377048_3378463 or NZ_AP017367_1_3406301_3404772 or NZ_AP017367_1_834829_833447
   KEGG R02940; MetaNetX MNXR107839

25. D-Glucuronolactone:NAD+ oxidoreductase (rxn02122_c0), EC 1.2.1.3, 1.1.1.70
   2 H2O + NAD + Glucurone → 3 H+ + NADH + D-Glucarate  (cytosol)
   Genes: NZ_AP017367_1_1610147_1608759 or NZ_AP017367_1_2937653_2939086 or NZ_AP017367_1_3377048_3378463 or NZ_AP017367_1_3406301_3404772 or NZ_AP017367_1_834829_833447
   KEGG R02957; MetaNetX MNXR95753

26. 4-Trimethylammoniobutanal:NAD+ 1-oxidoreductase (rxn02350_c0), EC 1.2.1.47
   H2O + NAD + 4-Trimethylammoniobutanal ⇌ 2 H+ + NADH + gamma-butyrobetaine  (cytosol)
   Genes: NZ_AP017367_1_1610186_1608744 or NZ_AP017367_1_2937653_2939086 or NZ_AP017367_1_3377036_3378457 or NZ_AP017367_1_3406301_3404772 or NZ_AP017367_1_834829_833447
   KEGG R03283; MetaNetX MNXR108074

27. (S)-Methylmalonate semialdehyde:NAD+ oxidoreductase (rxn02729_c0), EC 1.2.1.3, 1.1.1.70
   H2O + NAD + 3-Oxo-2-methylpropanoate ⇌ 2 H+ + NADH + Methylmalonate  (cytosol)
   Genes: NZ_AP017367_1_1610147_1608759 or NZ_AP017367_1_2937653_2939086 or NZ_AP017367_1_3377048_3378463 or NZ_AP017367_1_3406301_3404772 or NZ_AP017367_1_834829_833447

28. N-Acetylputrescine:oxygen oxidoreductase(deaminating)(flavin-containing) (rxn02826_c0), EC 1.4.3.21, 1.4.3.4, 1.4.3.9
   H2O + O2 + N-Acetylputrescine → NH3 + H2O2 + N4-Acetylaminobutanal  (cytosol)
   Genes: NZ_AP017367_1_2337807_2335879 or NZ_AP017367_1_3913643_3914974
   KEGG R04025; MetaNetX MNXR95900

29. N4-Acetylaminobutanal:NAD+ oxidoreductase (rxn03423_c0), EC 1.2.1.3, 1.1.1.70
   H2O + NAD + N4-Acetylaminobutanal ⇌ 2 H+ + NADH + 4-Acetamidobutanoate  (cytosol)
   Genes: NZ_AP017367_1_1610147_1608759 or NZ_AP017367_1_2937653_2939086 or NZ_AP017367_1_3377048_3378463 or NZ_AP017367_1_3406301_3404772 or NZ_AP017367_1_834829_833447
   KEGG R05050; MetaNetX MNXR101805

30. Imidazole acetaldehyde:NAD+ oxidoreductase (rxn02853_c0), EC 1.2.1.3, 1.1.1.70
   H2O + NAD + Imidazole acetaldehyde ⇌ 2 H+ + NADH + 4-Imidazoleacetate  (cytosol)
   Genes: NZ_AP017367_1_1610147_1608759 or NZ_AP017367_1_2937653_2939086 or NZ_AP017367_1_3377048_3378463 or NZ_AP017367_1_3406301_3404772 or NZ_AP017367_1_834829_833447
   KEGG R04065; MetaNetX MNXR95745

31. 4-(2-Aminoethyl)-1,2-benzenediol:oxygen oxidoreductase(deaminating)(flavin-containing) (rxn02993_c0), EC 1.4.3.21, 1.4.3.4, 1.4.3.9
   H2O + O2 + Dopamine → NH3 + H2O2 + Protocatechuatealdehyde  (cytosol)
   Genes: NZ_AP017367_1_2337807_2335879 or NZ_AP017367_1_3913643_3914974
   KEGG R04300; MetaNetX MNXR94989

32. 3,4-Dihydroxyphenylacetaldehyde:NAD+ oxidoreductase (rxn02364_c0), EC 1.2.1.5
   H2O + NAD + Protocatechuatealdehyde ⇌ 2 H+ + NADH + Homoprotocatechuate  (cytosol)
   Genes: NZ_AP017367_1_1610147_1608759 or NZ_AP017367_1_2937653_2939086 or NZ_AP017367_1_3377051_3378466 or NZ_AP017367_1_3406301_3404772 or NZ_AP017367_1_834844_833453
   KEGG R03300; MetaNetX MNXR94831

33. N-Methylhistamine:oxygen oxidoreductase (deaminating) (copper-containing) (rxn03195_c0), EC 1.4.3.21, 1.4.3.4, 1.4.3.9
   H2O + O2 + 3-Methylhistamine → NH3 + H2O2 + Methylimidazoleacetaldehyde  (cytosol)
   Genes: NZ_AP017367_1_2337807_2335879 or NZ_AP017367_1_3913643_3914974
   KEGG R04674; MetaNetX MNXR109037

34. rxn03282 (rxn03282_c0), EC 1.1.1.1
   NAD + 5beta-Cholestane-3alpha,7alpha,26-triol ⇌ H+ + NADH + 3alpha,7alpha-Dihydroxy-5beta-cholestan-26-al  (cytosol)
   Genes: NZ_AP017367_1_4647411_4644808
   KEGG R04805; MetaNetX MNXR109129

35. 3alpha,7alpha-Dihydroxy-5beta-cholestan-26-al:NAD+ oxidoreductase (rxn03106_c0), EC 1.2.1.3, 1.1.1.70
   H2O + NAD + 3alpha,7alpha-Dihydroxy-5beta-cholestan-26-al ⇌ 2 H+ + NADH + 3alpha,7alpha-Dihydroxy-5beta-cholestanate  (cytosol)
   Genes: NZ_AP017367_1_1610147_1608759 or NZ_AP017367_1_2937653_2939086 or NZ_AP017367_1_3377048_3378463 or NZ_AP017367_1_3406301_3404772 or NZ_AP017367_1_834829_833447
   KEGG R04506; MetaNetX MNXR108934

36. 3-Methoxytyramine:oxygen oxidoreductase (deaminating) (copper-containing) (rxn03342_c0), EC 1.4.3.21, 1.4.3.4, 1.4.3.9
   H2O + O2 + 3-Methoxytyramine → NH3 + H2O2 + 3-Methoxy-4-hydroxyphenylacetaldehyde  (cytosol)
   Genes: NZ_AP017367_1_2337807_2335879 or NZ_AP017367_1_3913643_3914974
   KEGG R04890; MetaNetX MNXR94931

37. L-Normetanephrine:oxygen oxidoreductase (deaminating) (copper-containing) (rxn03345_c0), EC 1.4.3.21, 1.4.3.4, 1.4.3.9
   H2O + O2 + L-Normetanephrine → NH3 + H2O2 + 3-Methoxy-4-hydroxyphenylglycolaldehyde  (cytosol)
   Genes: NZ_AP017367_1_2337807_2335879 or NZ_AP017367_1_3913643_3914974
   KEGG R04893; MetaNetX MNXR109198

38. 3-Methoxy-4-hydroxyphenylglycolaldehyde:NAD+ oxidoreductase (rxn03343_c0), EC 1.2.1.5
   H2O + NAD + 3-Methoxy-4-hydroxyphenylglycolaldehyde ⇌ 2 H+ + NADH + Vanillylmandelic acid  (cytosol)
   Genes: NZ_AP017367_1_1610147_1608759 or NZ_AP017367_1_2937653_2939086 or NZ_AP017367_1_3377051_3378466 or NZ_AP017367_1_3406301_3404772 or NZ_AP017367_1_834829_833447
   KEGG R04891; MetaNetX MNXR109196

39. L-Metanephrine:oxygen oxidoreductase (deaminating) (flavin-containing) (rxn03346_c0), EC 1.4.3.21, 1.4.3.4, 1.4.3.9
   H2O + O2 + L-Metanephrine → H2O2 + Methanamine + 3-Methoxy-4-hydroxyphenylglycolaldehyde  (cytosol)
   Genes: NZ_AP017367_1_2337807_2335879 or NZ_AP017367_1_3913643_3914974
   KEGG R04894; MetaNetX MNXR109199

40. 3-Hydroxykynurenamine:oxygen oxidoreductase(deaminating)(flavin-containing) (rxn03358_c0), EC 1.4.3.21, 1.4.3.4, 1.4.3.9
   O2 + 3-Hydroxykynurenamine → NH3 + H2O2 + Quinoline-4,8-diol  (cytosol)
   Genes: NZ_AP017367_1_2337807_2335879 or NZ_AP017367_1_3913643_3914974
   KEGG R04907; MetaNetX MNXR94907

41. 5-Hydroxykynurenamine:oxygen oxidoreductase(deaminating)(flavin-containing) (rxn03359_c0), EC 1.4.3.21, 1.4.3.4, 1.4.3.9
   O2 + 5-Hydroxykynurenamine → NH3 + H2O2 + Quinoline-4,6-diol  (cytosol)
   Genes: NZ_AP017367_1_2337807_2335879 or NZ_AP017367_1_3913643_3914974

42. Chloroacetaldehyde:NAD+ oxidoreductase (rxn03598_c0), EC 1.2.1.3, 1.1.1.70
   H2O + NAD + 2-Chloroethanal ⇌ 2 H+ + NADH + Chloroacetic acid  (cytosol)
   Genes: NZ_AP017367_1_1610147_1608759 or NZ_AP017367_1_2937653_2939086 or NZ_AP017367_1_3377048_3378463 or NZ_AP017367_1_3406301_3404772 or NZ_AP017367_1_834829_833447
   KEGG R05286; MetaNetX MNXR109457

43. 3-Methylbutanol:NAD(P) oxidoreductase (rxn03955_c0), EC 1.1.1.1
   NAD + Isoamyl alcohol ⇌ H+ + NADH + 3-Methylbutanal  (cytosol)
   Genes: NZ_AP017367_1_4647411_4644808
   MetaNetX MNXR95720

44. Aldehyde:NAD+ oxidoreductase (rxn04234_c0), EC 1.2.1.3, 1.1.1.70
   H2O + NAD + Perillaldehyde ⇌ 2 H+ + NADH + Perillic acid  (cytosol)
   Genes: NZ_AP017367_1_1610147_1608759 or NZ_AP017367_1_2937653_2939086 or NZ_AP017367_1_3377048_3378463 or NZ_AP017367_1_3406301_3404772 or NZ_AP017367_1_834829_833447
   KEGG R06366; MetaNetX MNXR110183

45. 1-hydroxymethylnaphthalene:NAD+ oxidoreductase (rxn04726_c0), EC 1.1.1.1
   NAD + 1-Naphthalenemethanol ⇌ H+ + NADH + 1-Naphthaldehyde  (cytosol)
   Genes: NZ_AP017367_1_4647411_4644808
   KEGG R06917; MetaNetX MNXR110642

46. (2-naphthyl)methanol:NAD+ oxidoreductase (rxn04736_c0), EC 1.1.1.1
   NAD + (2-Naphthyl)methanol ⇌ H+ + NADH + 2-Naphthaldehyde  (cytosol)
   Genes: NZ_AP017367_1_4647411_4644808
   KEGG R06927; MetaNetX MNXR110652

47. Trichloroethanol:NAD+ oxidoreductase (rxn04908_c0), EC 1.1.1.1
   H+ + NADH + Chloral hydrate → H2O + NAD + Trichloroethanol  (cytosol)
   Genes: NZ_AP017367_1_4647411_4644808
   KEGG R07105; MetaNetX MNXR110813

48. 1-octanal dehydrogenase (NAD+) (rxn09975_c0), EC 1.2.1.3, 1.1.1.70
   H2O + NAD + octanal ⇌ 2 H+ + NADH + octanoate  (cytosol)
   Genes: NZ_AP017367_1_1610147_1608759 or NZ_AP017367_1_2937653_2939086 or NZ_AP017367_1_3377048_3378463 or NZ_AP017367_1_3406301_3404772 or NZ_AP017367_1_834829_833447
   MetaNetX MNXR95760

49. fatty aldehyde dehydrogenase (rxn19124_c0), EC 1.2.1.3, 1.1.1.70
   H2O + NAD + 1-Octanal ⇌ 2 H+ + NADH + octanoate  (cytosol)
   Genes: NZ_AP017367_1_1610147_1608759 or NZ_AP017367_1_2937653_2939086 or NZ_AP017367_1_3377048_3378463 or NZ_AP017367_1_3406301_3404772 or NZ_AP017367_1_834829_833447

50. alcophosphamide:NAD+ oxidoreductase (rxn11809_c0), EC 1.1.1.1
   H+ + NADH + Aldophosphamide ⇌ NAD + Alcophosphamide  (cytosol)
   Genes: NZ_AP017367_1_4647411_4644808
   KEGG R08281; MetaNetX MNXR111836

51. 2-phenyl-1,3-propanediol monocarbamate:NAD+ oxidoreductase (rxn11834_c0), EC 1.1.1.1
   NAD + 2-Phenyl-1,3-propanediol monocarbamate ⇌ H+ + NADH + 3-Carbamoyl-2-phenylpropionaldehyde  (cytosol)
   Genes: NZ_AP017367_1_4647411_4644808
   KEGG R08306; MetaNetX MNXR111858

52. 4-hydroxy-5-phenyltetrahydro-1,3-oxazin-2-one:NAD+ oxidoreductase (rxn11838_c0), EC 1.1.1.1
   NAD + 4-Hydroxy-5-phenyltetrahydro-1,3-oxazin-2-one ⇌ H+ + NADH + 5-Phenyl-1,3-oxazinane-2,4-dione  (cytosol)
   Genes: NZ_AP017367_1_4647411_4644808
   KEGG R08310; MetaNetX MNXR111862

53. didemethylcitalopram:oxygen oxidoreductase(deaminating)(flavin-containing) (rxn11875_c0), EC 1.4.3.21, 1.4.3.4, 1.4.3.9
   H2O + O2 + Didemethylcitalopram → NH3 + H2O2 + Citalopram aldehyde  (cytosol)
   Genes: NZ_AP017367_1_2337807_2335879 or NZ_AP017367_1_3913643_3914974
   KEGG R08348; MetaNetX MNXR97217

54. Citalopram:oxygen oxidoreductase(deaminating)(flavin-containing) (rxn12038_c0), EC 1.4.3.21, 1.4.3.4, 1.4.3.9
   H2O + O2 + Citalopram → H2O2 + (CH3)2NH + Citalopram aldehyde  (cytosol)
   Genes: NZ_AP017367_1_2337807_2335879 or NZ_AP017367_1_3913643_3914974
   KEGG R08346; MetaNetX MNXR111897

55. Demethylcitalopram:oxygen oxidoreductase(deaminating)(flavin-containing) (rxn12039_c0), EC 1.4.3.21, 1.4.3.4, 1.4.3.9
   H2O + O2 + Demethylcitalopram → H2O2 + Methanamine + Citalopram aldehyde  (cytosol)
   Genes: NZ_AP017367_1_2337807_2335879 or NZ_AP017367_1_3913643_3914974
   KEGG R08347; MetaNetX MNXR111898

56. trans-3-Chloro-2-propene-1-ol:NAD+ oxidoreductase (rxn14054_c0), EC 1.1.1.1
   NAD + trans-3-Chloro-2-propene-1-ol ⇌ H+ + NADH + 3-Chloroallyl aldehyde  (cytosol)
   Genes: NZ_AP017367_1_4647411_4644808
   KEGG R05233; MetaNetX MNXR109409

57. cis-3-Chloro-2-propene-1-ol:NAD+ oxidoreductase (rxn14089_c0), EC 1.1.1.1
   NAD + cis-3-Chloro-2-propene-1-ol ⇌ H+ + NADH + cis-3-Chloroallyl aldehyde  (cytosol)
   Genes: NZ_AP017367_1_4647411_4644808
   KEGG R05234; MetaNetX MNXR109410

58. 3-Butyn-1-al:NAD+ oxidoreductase (rxn33160_c0), EC 1.2.1.3, 1.1.1.70
   H2O + NAD + 3-Butyn-1-al ⇌ 2 H+ + NADH + 3-Butynoate  (cytosol)
   Genes: NZ_AP017367_1_1610147_1608759 or NZ_AP017367_1_2937653_2939086 or NZ_AP017367_1_3377048_3378463 or NZ_AP017367_1_3406301_3404772 or NZ_AP017367_1_834829_833447